Fatty acid synthesis in Acinetobacter baumannii AB 1595 8 (part 2 of 2)
Subsystem of AGORA2 Acinetobacter baumannii AB 1595 8, a genome-scale metabolic model of Acinetobacter baumannii AB 1595 8, version 2.01. It holds 131 reactions and 28 genes.

67. 6-methyl-octanoyl-ACPmalonyl-[acyl-carrier-protein] C-acyltransferase (decarboxylating) (3OAS6M8), EC 2.3.1.41
   6-methyl-octanoyl-ACP + proton + Malonyl-[acyl-carrier protein] → 8-methyl-3-oxo-decanoyl-ACP + acyl carrier protein + Carbon dioxide  (cytosol)
   Genes: unknown gene and B744_RS0100515

68. 8-methyl-3-oxo-decanoyl-ACPNADP+ oxidoreductase (3OAR8M10), EC 1.1.1.100
   8-methyl-3-oxo-decanoyl-ACP + proton + Nicotinamide adenine dinucleotide phosphate - reduced ⇌ 8-methyl-3-hydroxy-decanoyl-ACP + Nicotinamide adenine dinucleotide phosphate  (cytosol)
   Genes: B744_RS0108380 or B744_RS0114810 or B744_RS0102405 or B744_RS0102475 or B744_RS0108160

69. 8-methyl-3-hydroxy-decanoyl-ACP hydro-lyase (3HAD8M10), EC 4.2.1.59
   8-methyl-3-hydroxy-decanoyl-ACP → 8-methyl-trans-dec-2-enoyl-ACP + Water  (cytosol)

70. 8-methyl-trans-dec-2-enoyl-ACPNAD+ oxidoreductase (A-specific) (EAR8M10x), EC 1.3.1.9
   8-methyl-trans-dec-2-enoyl-ACP + proton + Nicotinamide adenine dinucleotide - reduced → 8-methyl-decanoyl-ACP + Nicotinamide adenine dinucleotide  (cytosol)
   Genes: B744_RS0110645

71. 8-methyl-decanoyl-ACPmalonyl-[acyl-carrier-protein] C-acyltransferase (decarboxylating) (3OAS8M10), EC 2.3.1.41
   8-methyl-decanoyl-ACP + proton + Malonyl-[acyl-carrier protein] → 10-methyl-3-oxo-dodecanoyl-ACP + acyl carrier protein + Carbon dioxide  (cytosol)
   Genes: B744_RS0100515 and unknown gene

72. 10-methyl-3-oxo-dodecanoyl-ACPNADP+ oxidoreductase (3OAR10M12), EC 1.1.1.100
   10-methyl-3-oxo-dodecanoyl-ACP + proton + Nicotinamide adenine dinucleotide phosphate - reduced ⇌ 10-methyl-3-hydroxy-dodecanoyl-ACP + Nicotinamide adenine dinucleotide phosphate  (cytosol)
   Genes: B744_RS0108380 or B744_RS0114810 or B744_RS0108160 or B744_RS0102475 or B744_RS0102405

73. 10-methyl-3-hydroxy-dodecanoyl-ACP hydro-lyase (3HAD10M12), EC 4.2.1.59
   10-methyl-3-hydroxy-dodecanoyl-ACP → 10-methyl-trans-dodec-2-enoyl-ACP + Water  (cytosol)

74. 10-methyl-trans-dodec-2-enoyl-ACPNAD+ oxidoreductase (A-specific) (EAR10M12x), EC 1.3.1.9
   10-methyl-trans-dodec-2-enoyl-ACP + proton + Nicotinamide adenine dinucleotide - reduced → 10-methyl-dodecanoyl-ACP + Nicotinamide adenine dinucleotide  (cytosol)
   Genes: B744_RS0110645

75. 4-methyl-pentanoyl-ACPmalonyl-[acyl-carrier-protein] C-acyltransferase (decarboxylating) (3OAS4M5), EC 2.3.1.41
   4-methyl-pentanoyl-ACP + proton + Malonyl-[acyl-carrier protein] → 6-methyl-3-oxo-heptanoyl-ACP + acyl carrier protein + Carbon dioxide  (cytosol)
   Genes: B744_RS0100515 and unknown gene

76. 6-methyl-3-oxo-heptanoyl-ACPNADP+ oxidoreductase (3OAR6M7), EC 1.1.1.100
   6-methyl-3-oxo-heptanoyl-ACP + proton + Nicotinamide adenine dinucleotide phosphate - reduced ⇌ 6-methyl-3-hydroxy-heptanoyl-ACP + Nicotinamide adenine dinucleotide phosphate  (cytosol)
   Genes: B744_RS0114810 or B744_RS0108380 or B744_RS0102405 or B744_RS0102475 or B744_RS0108160

77. 3-oxoacyl-[acyl-carrier-protein] synthase (n-C6:0) (3OAS60), EC 2.3.1.41
   Butyryl-ACP (n-C4:0ACP) + proton + Malonyl-[acyl-carrier protein] → 3-Oxohexanoyl-[acyl-carrier protein] + acyl carrier protein + Carbon dioxide  (cytosol)
   Genes: (B744_RS0100515 and unknown gene) or (B744_RS0110170 or B744_RS0120080)

78. 3-oxoacyl-[acyl-carrier-protein] reductase (n-C6:0) (3OAR60), EC 1.1.1.100
   3-Oxohexanoyl-[acyl-carrier protein] + proton + Nicotinamide adenine dinucleotide phosphate - reduced ⇌ (R)-3-Hydroxyhexanoyl-[acyl-carrier protein] + Nicotinamide adenine dinucleotide phosphate  (cytosol)
   Genes: B744_RS0102405 or B744_RS0102475 or B744_RS0108160 or B744_RS0114810 or B744_RS0108380

79. 3-hydroxyacyl-[acyl-carrier-protein] dehydratase (n-C6:0) (3HAD60), EC 4.2.1.59
   (R)-3-Hydroxyhexanoyl-[acyl-carrier protein] → Water + trans-Hex-2-enoyl-[acyl-carrier protein]  (cytosol)

80. enoyl-[acyl-carrier-protein] reductase (NADH) (n-C6:0) (EAR60x), EC 1.3.1.9
   proton + Nicotinamide adenine dinucleotide - reduced + trans-Hex-2-enoyl-[acyl-carrier protein] → Hexanoyl-ACP (n-C6:0ACP) + Nicotinamide adenine dinucleotide  (cytosol)
   Genes: B744_RS0110645

81. 3-oxoacyl-[acyl-carrier-protein] synthase (n-C8:0) (3OAS80), EC 2.3.1.41
   proton + Hexanoyl-ACP (n-C6:0ACP) + Malonyl-[acyl-carrier protein] → 3-Oxooctanoyl-[acyl-carrier protein] + acyl carrier protein + Carbon dioxide  (cytosol)
   Genes: (B744_RS0100515 and unknown gene) or (B744_RS0110170 or B744_RS0120080)

82. 3-oxoacyl-[acyl-carrier-protein] reductase (n-C8:0) (3OAR80), EC 1.1.1.100
   3-Oxooctanoyl-[acyl-carrier protein] + proton + Nicotinamide adenine dinucleotide phosphate - reduced ⇌ (R)-3-Hydroxyoctanoyl-[acyl-carrier protein] + Nicotinamide adenine dinucleotide phosphate  (cytosol)
   Genes: B744_RS0102405 or B744_RS0108160 or B744_RS0102475 or B744_RS0108380 or B744_RS0114810

83. 3-hydroxyacyl-[acyl-carrier-protein] dehydratase (n-C8:0) (3HAD80), EC 4.2.1.59
   (R)-3-Hydroxyoctanoyl-[acyl-carrier protein] → Water + trans-Oct-2-enoyl-[acyl-carrier protein]  (cytosol)

84. enoyl-[acyl-carrier-protein] reductase (NADH) (n-C8:0) (EAR80x), EC 1.3.1.9
   proton + Nicotinamide adenine dinucleotide - reduced + trans-Oct-2-enoyl-[acyl-carrier protein] → Nicotinamide adenine dinucleotide + Octanoyl-ACP (n-C8:0ACP)  (cytosol)
   Genes: B744_RS0110645

85. 6-methyl-heptanoyl-ACPmalonyl-[acyl-carrier-protein] C-acyltransferase (decarboxylating) (3OAS6M7), EC 2.3.1.41
   6-methyl-heptanoyl-ACP + proton + Malonyl-[acyl-carrier protein] → 8-methyl-3-oxo-nonanoyl-ACP + acyl carrier protein + Carbon dioxide  (cytosol)
   Genes: unknown gene and B744_RS0100515

86. 8-methyl-3-oxo-nonanoyl-ACPNADP+ oxidoreductase (3OAR8M9), EC 1.1.1.100
   8-methyl-3-oxo-nonanoyl-ACP + proton + Nicotinamide adenine dinucleotide phosphate - reduced ⇌ 8-methyl-3-hydroxy-nonanoyl-ACP + Nicotinamide adenine dinucleotide phosphate  (cytosol)
   Genes: B744_RS0102475 or B744_RS0108160 or B744_RS0102405 or B744_RS0114810 or B744_RS0108380

87. 8-methyl-nonanoyl-ACPmalonyl-[acyl-carrier-protein] C-acyltransferase (decarboxylating) (3OAS8M9), EC 2.3.1.41
   8-methyl-nonanoyl-ACP + proton + Malonyl-[acyl-carrier protein] → 10-methyl-3-oxo-undecanoyl-ACP + acyl carrier protein + Carbon dioxide  (cytosol)
   Genes: B744_RS0100515 and unknown gene

88. 10-methyl-3-oxo-undecanoyl-ACPNADP+ oxidoreductase (3OAR10M11), EC 1.1.1.100
   10-methyl-3-oxo-undecanoyl-ACP + proton + Nicotinamide adenine dinucleotide phosphate - reduced ⇌ 10-methyl-3-hydroxy-undecanoyl-ACP + Nicotinamide adenine dinucleotide phosphate  (cytosol)
   Genes: B744_RS0114810 or B744_RS0108380 or B744_RS0102405 or B744_RS0102475 or B744_RS0108160

89. beta-ketoacyl-ACP synthase (KAS14), EC 2.3.1.41
   Acetyl-ACP + proton + Malonyl-[acyl-carrier protein] → acyl carrier protein + Acetoacetyl-ACP + Carbon dioxide  (cytosol)
   Genes: (unknown gene and B744_RS0100515) or (B744_RS0120080 or B744_RS0110170)

90. 3-oxoacyl-[acyl-carrier-protein] reductase (n-C4:0) (3OAR40), EC 1.1.1.100
   Acetoacetyl-ACP + proton + Nicotinamide adenine dinucleotide phosphate - reduced ⇌ (3R)-3-Hydroxyacyl-[acyl-carrier protein] + Nicotinamide adenine dinucleotide phosphate  (cytosol)
   Genes: B744_RS0108160 or B744_RS0102475 or B744_RS0102405 or B744_RS0108380 or B744_RS0114810

91. 3-hydroxyacyl-[acyl-carrier-protein] dehydratase (n-C4:0) (3HAD40), EC 4.2.1.59
   (3R)-3-Hydroxyacyl-[acyl-carrier protein] → But-2-enoyl-[acyl-carrier protein] + Water  (cytosol)

92. enoyl-[acyl-carrier-protein] reductase (NADH) (n-C4:0) (EAR40x), EC 1.3.1.9
   But-2-enoyl-[acyl-carrier protein] + proton + Nicotinamide adenine dinucleotide - reduced → Butyryl-ACP (n-C4:0ACP) + Nicotinamide adenine dinucleotide  (cytosol)
   Genes: B744_RS0110645

93. 12-methyl-trans-tridec-2-enoyl-ACPNAD+ oxidoreductase (A-specific) (EAR12M13x), EC 1.3.1.9
   12-methyl-trans-tridec-2-enoyl-ACP + proton + Nicotinamide adenine dinucleotide - reduced → 12-methyl-tridecanoyl-ACP + Nicotinamide adenine dinucleotide  (cytosol)
   Genes: B744_RS0110645

94. 14-methyl-trans-pentadec-2-enoyl-ACPNAD+ oxidoreductase (A-specific) (EAR14M15x), EC 1.3.1.9
   14-methyl-trans-pentadec-2-enoyl-ACP + proton + Nicotinamide adenine dinucleotide - reduced → 14-methyl-pentadecanoyl-ACP + Nicotinamide adenine dinucleotide  (cytosol)
   Genes: B744_RS0110645

95. enoyl-[acyl-carrier-protein] reductase (NADH) (n-C16:0) (EAR160x), EC 1.3.1.9
   proton + Nicotinamide adenine dinucleotide - reduced + trans-Hexadec-2-enoyl-[acyl-carrier protein] → Nicotinamide adenine dinucleotide + Palmitoyl-ACP (n-C16:0ACP)  (cytosol)
   Genes: B744_RS0110645

96. 4-methyl-trans-pent-2-enoyl-ACPNAD+ oxidoreductase (A-specific) (EAR4M5x), EC 1.3.1.9
   4-methyl-trans-pent-2-enoyl-ACP + proton + Nicotinamide adenine dinucleotide - reduced → 4-methyl-pentanoyl-ACP + Nicotinamide adenine dinucleotide  (cytosol)
   Genes: B744_RS0110645

97. 6-methyl-trans-hept-2-enoyl-ACPNAD+ oxidoreductase (A-specific) (EAR6M7x), EC 1.3.1.9
   6-methyl-trans-hept-2-enoyl-ACP + proton + Nicotinamide adenine dinucleotide - reduced → 6-methyl-heptanoyl-ACP + Nicotinamide adenine dinucleotide  (cytosol)
   Genes: B744_RS0110645

98. 8-methyl-trans-non-2-enoyl-ACPNAD+ oxidoreductase (A-specific) (EAR8M9x), EC 1.3.1.9
   8-methyl-trans-non-2-enoyl-ACP + proton + Nicotinamide adenine dinucleotide - reduced → 8-methyl-nonanoyl-ACP + Nicotinamide adenine dinucleotide  (cytosol)
   Genes: B744_RS0110645

99. 3-hydroxyacyl-CoA dehydratase (3-hydroxyisobutyryl-CoA) (ECOAH12), EC 4.2.1.17
   2-Methylprop-2-enoyl-CoA + Water → (S)-3-Hydroxyisobutyryl-CoA  (cytosol)
   Genes: B744_RS0118895 or B744_RS0114165 or B744_RS0110275 or B744_RS0103000 or B744_RS0106390 or B744_RS0102340

100. 2-Methylprop-2-enoyl-CoA (2-Methylbut-2-enoyl-CoA) (ECOAH9), EC 4.2.1.17
   2-methylcrotonoyl-CoA(4-) + Water ⇌ (2S,3S)-3-hydroxy-2-methylbutanoyl-CoA(4-)  (cytosol)
   Genes: (B744_RS0103000 or B744_RS0106390 or B744_RS0102340 or B744_RS0110275 or B744_RS0114165 or B744_RS0118895) or B744_RS0109030

101. 3-hydroxyacyl-CoA dehydrogenase (2-Methylacetoacetyl-CoA) (HACD9), EC 1.1.1.35
   (2S,3S)-3-hydroxy-2-methylbutanoyl-CoA(4-) + Nicotinamide adenine dinucleotide ⇌ 2-methylacetoacetyl-CoA(4-) + proton + Nicotinamide adenine dinucleotide - reduced  (cytosol)
   Genes: B744_RS0109030 and (B744_RS0103000 or B744_RS0114190 or B744_RS0109030 or B744_RS0116280 or B744_RS0111220)

102. Fatty-Acid- Coenzyme A Ligase (Tetradecanoate) (FACOAL140i), EC 6.2.1.3
   ATP + Coenzyme A + tetradecanoate (n-C14:0) → AMP + Diphosphate + Tetradecanoyl-CoA (n-C14:0CoA)  (cytosol)
   Genes: B744_RS0114290 or B744_RS0100350 or B744_RS0103470

103. C160 Fatty Acid Activation (FACOAL160i), EC 6.2.1.3
   ATP + Coenzyme A + Hexadecanoate (n-C16:0) → AMP + Palmitoyl-CoA (n-C16:0CoA) + Diphosphate  (cytosol)
   Genes: B744_RS0114290 or B744_RS0103470 or B744_RS0100350

104. Fatty-Acid- Coenzyme A Ligase (Hexadecenoate) (FACOAL161)
   ATP + Coenzyme A + Hexadecenoate (n-C16:1) ⇌ AMP + Hexadecenoyl-CoA (n-C16:1CoA) + Diphosphate  (cytosol)
   Genes: B744_RS0100350 or B744_RS0103470 or B744_RS0114290

105. C180 Fatty Acid Activation (FACOAL180i), EC 6.2.1.3
   ATP + Coenzyme A + octadecanoate (n-C18:0) → AMP + Diphosphate + Stearoyl-CoA (n-C18:0CoA)  (cytosol)
   Genes: B744_RS0100350 or B744_RS0103470 or B744_RS0114290

106. C181 Fatty Acid Activation (FACOAL181i), EC 6.2.1.3
   ATP + Coenzyme A + octadecenoate (n-C18:1) → AMP + Octadecenoyl-CoA (n-C18:1CoA) + Diphosphate  (cytosol)
   Genes: B744_RS0114290 or B744_RS0103470 or B744_RS0100350

107. fatty-acid--CoA ligase (ANTEISO15) (FACOALAI15), EC 6.2.1.3
   ATP + Coenzyme A + Fatty acid (Anteiso-C15:0) ⇌ fa4coa,Anteiso-C15:0 CoA Anteisopentadecanoyl-CoA + AMP + Diphosphate  (cytosol)
   Genes: B744_RS0114290 or B744_RS0103470 or B744_RS0100350

108. fatty-acid--CoA ligase (ANTEISO17) (FACOALAI17), EC 6.2.1.3
   ATP + Coenzyme A + Fatty acid (Anteiso-C17:0) ⇌ fa12coa,Anteiso-C17:0 CoA Anteisoheptadecanoyl-CoA + AMP + Diphosphate  (cytosol)
   Genes: B744_RS0103470 or B744_RS0100350 or B744_RS0114290

109. fatty-acid--CoA ligase (ISO14) (FACOALI14), EC 6.2.1.3
   ATP + Coenzyme A + Fatty acid (Iso-C14:0) ⇌ AMP + fa1coa,Iso-C14:0 CoA Isotetradecanoyl-CoA + Diphosphate  (cytosol)
   Genes: B744_RS0100350 or B744_RS0103470 or B744_RS0114290

110. fatty-acid--CoA ligase (ISO15) (FACOALI15), EC 6.2.1.3
   ATP + Coenzyme A + Fatty acid (Iso-C15:0) ⇌ AMP + fa3coa,Iso-C15:0 CoA Isopentadecanoyl-CoA + Diphosphate  (cytosol)
   Genes: B744_RS0114290 or B744_RS0103470 or B744_RS0100350

111. fatty-acid--CoA ligase (ISO16) (FACOALI16), EC 6.2.1.3
   ATP + Coenzyme A + Fatty acid (iso-C16:0) ⇌ AMP + fa6coa,Iso-C16:0 CoA Isohexadecanoyl-CoA + Diphosphate  (cytosol)
   Genes: B744_RS0100350 or B744_RS0103470 or B744_RS0114290

112. fatty-acid--CoA ligase (ISO17) (FACOALI17), EC 6.2.1.3
   ATP + Coenzyme A + Fatty acid (Iso-C17:0) ⇌ AMP + fa11coa, Iso-C17:0 CoA Isoheptadecanoyl-CoA + Diphosphate  (cytosol)
   Genes: B744_RS0114290 or B744_RS0103470 or B744_RS0100350

113. 3-hydroxyacyl-CoA dehydrogenase (acetoacetyl-CoA) (HACD1), EC 1.1.1.35
   Acetoacetyl-CoA + proton + Nicotinamide adenine dinucleotide - reduced ⇌ (S)-3-hydroxybutanoyl-CoA(4-) + Nicotinamide adenine dinucleotide  (cytosol)
   Genes: B744_RS0109030 and (B744_RS0103000 or B744_RS0111220 or B744_RS0114190 or B744_RS0109030 or B744_RS0116280)

114. 3-hydroxyacyl-CoA dehydratase (3-hydroxybutanoyl-CoA) (ECOAH1), EC 4.2.1.17
   (S)-3-hydroxybutanoyl-CoA(4-) ⇌ crotonoyl-CoA(4-) + Water  (cytosol)
   Genes: B744_RS0118895 or B744_RS0106390 or B744_RS0103000 or B744_RS0102340 or B744_RS0114165 or B744_RS0110275

115. 3-hydroxyacyl-CoA dehydrogenase (3-oxohexanoyl-CoA) (HACD2), EC 1.1.1.35
   3-Oxohexanoyl-CoA + proton + Nicotinamide adenine dinucleotide - reduced ⇌ (S)-3-Hydroxyhexanoyl-CoA + Nicotinamide adenine dinucleotide  (cytosol)
   Genes: (B744_RS0111220 or B744_RS0116280 or B744_RS0109030 or B744_RS0114190 or B744_RS0103000) and B744_RS0109030

116. 3-hydroxyacyl-CoA dehydrogenase (3-oxooctanoyl-CoA) (HACD3), EC 1.1.1.35
   3-Oxooctanoyl-CoA + proton + Nicotinamide adenine dinucleotide - reduced ⇌ (S)-3-Hydroxyoctanoyl-CoA + Nicotinamide adenine dinucleotide  (cytosol)
   Genes: (B744_RS0103000 or B744_RS0111220 or B744_RS0114190 or B744_RS0116280 or B744_RS0109030) and B744_RS0109030

117. 3-hydroxyacyl-CoA dehydratase (3-hydroxyoctanoyl-CoA) (ECOAH3), EC 4.2.1.17
   (S)-3-Hydroxyoctanoyl-CoA ⇌ Water + trans-Oct-2-enoyl-CoA  (cytosol)
   Genes: B744_RS0102340 or B744_RS0106390 or B744_RS0103000 or B744_RS0110275 or B744_RS0114165 or B744_RS0118895

118. acyl-CoA dehydrogenase (octanoyl-CoA), reversed (ACOAD3rev), EC 1.3.8.7, 1.3.8.8
   proton + Nicotinamide adenine dinucleotide - reduced + trans-Oct-2-enoyl-CoA → Nicotinamide adenine dinucleotide + Octanoyl-CoA (n-C8:0CoA)  (cytosol)
   Genes: B744_RS0113925 or B744_RS0100235 or B744_RS0105735 or B744_RS0110310 or B744_RS0112525 or B744_RS0106745

119. 3-hydroxyacyl-CoA dehydrogenase (3-oxodecanoyl-CoA) (HACD4), EC 1.1.1.35
   3-Oxodecanoyl-CoA + proton + Nicotinamide adenine dinucleotide - reduced ⇌ (S)-3-Hydroxydecanoyl-CoA + Nicotinamide adenine dinucleotide  (cytosol)
   Genes: (B744_RS0103000 or B744_RS0111220 or B744_RS0114190 or B744_RS0116280 or B744_RS0109030) and B744_RS0109030

120. 3-hydroxyacyl-CoA dehydratase (3-hydroxydecanoyl-CoA) (ECOAH4), EC 4.2.1.17
   (S)-3-Hydroxydecanoyl-CoA ⇌ trans-Dec-2-enoyl-CoA + Water  (cytosol)
   Genes: B744_RS0118895 or B744_RS0106390 or B744_RS0103000 or B744_RS0102340 or B744_RS0110275 or B744_RS0114165

121. acyl-CoA dehydrogenase (decanoyl-CoA), reversed (ACOAD4rev), EC 1.3.8.7, 1.3.8.8
   trans-Dec-2-enoyl-CoA + proton + Nicotinamide adenine dinucleotide - reduced → Decanoyl-CoA (n-C10:0CoA) + Nicotinamide adenine dinucleotide  (cytosol)
   Genes: B744_RS0113925 or B744_RS0105735 or B744_RS0100235 or B744_RS0112525 or B744_RS0110310 or B744_RS0106745

122. 3-hydroxyacyl-CoA dehydrogenase (3-oxododecanoyl-CoA) (HACD5), EC 1.1.1.35
   3-Oxododecanoyl-CoA + proton + Nicotinamide adenine dinucleotide - reduced ⇌ (S)-3-Hydroxydodecanoyl-CoA + Nicotinamide adenine dinucleotide  (cytosol)
   Genes: B744_RS0109030 and (B744_RS0103000 or B744_RS0111220 or B744_RS0116280 or B744_RS0109030 or B744_RS0114190)

123. 3-hydroxyacyl-CoA dehydratase (3-hydroxydodecanoyl-CoA) (ECOAH5), EC 4.2.1.17
   (S)-3-Hydroxydodecanoyl-CoA ⇌ trans-Dodec-2-enoyl-CoA + Water  (cytosol)
   Genes: B744_RS0118895 or B744_RS0106390 or B744_RS0102340 or B744_RS0103000 or B744_RS0114165 or B744_RS0110275

124. acyl-CoA dehydrogenase (dodecanoyl-CoA), reversed (ACOAD5rev), EC 1.3.8.7, 1.3.8.8
   trans-Dodec-2-enoyl-CoA + proton + Nicotinamide adenine dinucleotide - reduced → Dodecanoyl-CoA (n-C12:0CoA) + Nicotinamide adenine dinucleotide  (cytosol)
   Genes: B744_RS0105735 or B744_RS0100235 or B744_RS0113925 or B744_RS0106745 or B744_RS0110310 or B744_RS0112525

125. 3-hydroxyacyl-CoA dehydrogenase (3-oxotetradecanoyl-CoA) (HACD6), EC 1.1.1.35
   3-Oxotetradecanoyl-CoA + proton + Nicotinamide adenine dinucleotide - reduced ⇌ (S)-3-Hydroxytetradecanoyl-CoA + Nicotinamide adenine dinucleotide  (cytosol)
   Genes: B744_RS0109030 and (B744_RS0103000 or B744_RS0111220 or B744_RS0116280 or B744_RS0109030 or B744_RS0114190)

126. 3-hydroxyacyl-CoA dehydratase (3-hydroxytetradecanoyl-CoA) (ECOAH6), EC 4.2.1.17
   (S)-3-Hydroxytetradecanoyl-CoA ⇌ Water + trans-Tetradec-2-enoyl-CoA  (cytosol)
   Genes: B744_RS0114165 or B744_RS0110275 or B744_RS0106390 or B744_RS0102340 or B744_RS0103000 or B744_RS0118895

127. acyl-CoA dehydrogenase (tetradecanoyl-CoA), reversed (ACOAD6rev), EC 1.3.8.7, 1.3.8.8
   proton + Nicotinamide adenine dinucleotide - reduced + trans-Tetradec-2-enoyl-CoA → Nicotinamide adenine dinucleotide + Tetradecanoyl-CoA (n-C14:0CoA)  (cytosol)
   Genes: B744_RS0113925 or B744_RS0100235 or B744_RS0105735 or B744_RS0110310 or B744_RS0112525 or B744_RS0106745

128. 3-hydroxyacyl-CoA dehydrogenase (3-oxohexadecanoyl-CoA) (HACD7), EC 1.1.1.35
   3-oxopalmitoyl-CoA(4-) + proton + Nicotinamide adenine dinucleotide - reduced ⇌ (S)-3-Hydroxyhexadecanoyl-CoA + Nicotinamide adenine dinucleotide  (cytosol)
   Genes: B744_RS0109030 and (B744_RS0103000 or B744_RS0111220 or B744_RS0114190 or B744_RS0116280 or B744_RS0109030)

129. 3-hydroxyacyl-CoA dehydratase (3-hydroxyhexadecanoyl-CoA) (ECOAH7), EC 4.2.1.17
   (S)-3-Hydroxyhexadecanoyl-CoA ⇌ Water + trans-Hexadec-2-enoyl-CoA  (cytosol)
   Genes: B744_RS0118895 or B744_RS0114165 or B744_RS0110275 or B744_RS0103000 or B744_RS0106390 or B744_RS0102340

130. acyl-CoA dehydrogenase (hexadecanoyl-CoA), irreversible (ACOAD7i), EC 1.3.8.7, 1.3.8.8
   proton + trans-Hexadec-2-enoyl-CoA + Nicotinamide adenine dinucleotide - reduced → Nicotinamide adenine dinucleotide + Palmitoyl-CoA (n-C16:0CoA)  (cytosol)
   Genes: B744_RS0106745 or B744_RS0112525 or B744_RS0110310 or B744_RS0100235 or B744_RS0105735 or B744_RS0113925

131. 3-hydroxyadipyl-CoA dehydrogenase (NADH) (HADPCOADH3), EC 1.1.1.35
   (3S)-3-Hydroxyadipyl-CoA + Nicotinamide adenine dinucleotide → proton + Nicotinamide adenine dinucleotide - reduced + 3-Oxoadipyl-CoA  (cytosol)
   Genes: B744_RS0109030 and (B744_RS0116280 or B744_RS0109030 or B744_RS0114190 or B744_RS0111220 or B744_RS0103000)